Model Exported from COBRA Toolbox (turnbaughlab/2022_Elenta_metabolicReconstructions): Fatty acid synthesis (part 1 of 2)
Organism: an organism or community that the file does not name
112 reactions and 30 genes.

1. 10-methyl-undecanoyl-ACPmalonyl-[acyl-carrier-protein] C-acyltransferase (decarboxylating) (3OAS10M11)
   10-methyl-undecanoyl-ACP + proton + Malonyl-[acyl-carrier protein] → 12-methyl-3-oxo-tridecanoyl-ACP + acyl carrier protein + carbon dioxide  (cytoplasm)
   Genes: (Eggerthella_lenta_ATCC25559.CDS.1661_CDS or Eggerthella_lenta_ATCC25559.CDS.1661) and (Eggerthella_lenta_ATCC25559.CDS.2264 or Eggerthella_lenta_ATCC25559.CDS.2264_CDS)

2. 12-methyl-3-oxo-tridecanoyl-ACPNADP+ oxidoreductase (3OAR12M13)
   12-methyl-3-oxo-tridecanoyl-ACP + proton + Nicotinamide adenine dinucleotide phosphate - reduced ⇌ 12-methyl-3-hydroxy-tridecanoyl-ACP + Nicotinamide adenine dinucleotide phosphate  (cytoplasm)
   Genes: Eggerthella_lenta_ATCC25559.CDS.1662_CDS or Eggerthella_lenta_ATCC25559.CDS.1662 or Eggerthella_lenta_ATCC25559.CDS.1974 or Eggerthella_lenta_ATCC25559.CDS.2738 or Eggerthella_lenta_ATCC25559.CDS.1974_CDS or Eggerthella_lenta_ATCC25559.CDS.2738_CDS

3. 3-oxoacyl-[acyl-carrier-protein] synthase (n-C16:0) (3OAS160), EC 2.3.1.86
   proton + Malonyl-[acyl-carrier protein] + Myristoyl-ACP (n-C14:0ACP) ⇌ 3-Oxohexadecanoyl-[acyl-carrier protein] + acyl carrier protein + carbon dioxide  (cytoplasm)
   Genes: g.1738.peg.913

4. 3-oxoacyl-[acyl-carrier-protein] reductase (n-C16:0) (3OAR160), EC 1.1.1.100, 2.3.1.-, 2.3.1.85
   3-Oxohexadecanoyl-[acyl-carrier protein] + proton + Nicotinamide adenine dinucleotide phosphate - reduced ⇌ R-3-hydroxypalmitoyl-[acyl-carrier protein] + Nicotinamide adenine dinucleotide phosphate  (cytoplasm)
   Genes: Eggerthella_lenta_ATCC25559.CDS.2738_CDS or Eggerthella_lenta_ATCC25559.CDS.2738 or Eggerthella_lenta_ATCC25559.CDS.1974_CDS or Eggerthella_lenta_ATCC25559.CDS.1662 or Eggerthella_lenta_ATCC25559.CDS.1974 or Eggerthella_lenta_ATCC25559.CDS.1662_CDS

5. 3-hydroxyacyl-[acyl-carrier-protein] dehydratase (n-C16:0) (3HAD160), EC 2.3.1.-, 2.3.1.85, 2.3.1.86
   R-3-hydroxypalmitoyl-[acyl-carrier protein] ⇌ Water + Trans-Hexadec-2-enoyl-[acyl-carrier protein]  (cytoplasm)

6. Enoyl-[acyl-carrier-protein] reductase (NADH) (n-C16:0) (EAR160x), EC 1.3.1.9
   proton + Nicotinamide adenine dinucleotide - reduced + Trans-Hexadec-2-enoyl-[acyl-carrier protein] ⇌ Nicotinamide adenine dinucleotide + Palmitoyl-ACP (n-C16:0ACP)  (cytoplasm)

7. 3-oxoacyl-[acyl-carrier-protein] synthase (n-C18:0) (3OAS180), EC 2.3.1.41
   proton + Malonyl-[acyl-carrier protein] + Palmitoyl-ACP (n-C16:0ACP) → 3-Oxooctadecanoyl-[acyl-carrier protein] + acyl carrier protein + carbon dioxide  (cytoplasm)
   Genes: (Eggerthella_lenta_ATCC25559.CDS.2264 or Eggerthella_lenta_ATCC25559.CDS.2264_CDS) and (Eggerthella_lenta_ATCC25559.CDS.1661 or Eggerthella_lenta_ATCC25559.CDS.1661_CDS)

8. 3-oxoacyl-[acyl-carrier-protein] reductase (n-C18:0) (3OAR180), EC 1.1.1.100
   3-Oxooctadecanoyl-[acyl-carrier protein] + proton + Nicotinamide adenine dinucleotide phosphate - reduced ⇌ (R)-3-Hydroxyoctadecanoyl-[acyl-carrier protein] + Nicotinamide adenine dinucleotide phosphate  (cytoplasm)
   Genes: Eggerthella_lenta_ATCC25559.CDS.2738_CDS or Eggerthella_lenta_ATCC25559.CDS.1974_CDS or Eggerthella_lenta_ATCC25559.CDS.2738 or Eggerthella_lenta_ATCC25559.CDS.1974 or Eggerthella_lenta_ATCC25559.CDS.1662 or Eggerthella_lenta_ATCC25559.CDS.1662_CDS

9. 3-hydroxyacyl-[acyl-carrier-protein] dehydratase (n-C18:0) (3HAD180), EC 2.3.1.-, 4.2.1.-, 4.2.1.61
   (R)-3-Hydroxyoctadecanoyl-[acyl-carrier protein] ⇌ Water + Trans-octadec-2-enoyl-[acyl-carrier protein]  (cytoplasm)
   Genes: g.1738.peg.2493

10. Enoyl-[acyl-carrier-protein] reductase (NADH) (n-C18:0) (EAR180x), EC 1.3.1.9
   proton + Nicotinamide adenine dinucleotide - reduced + Trans-octadec-2-enoyl-[acyl-carrier protein] ⇌ Nicotinamide adenine dinucleotide + Octadecanoyl-ACP (n-C18:0ACP)  (cytoplasm)

11. 12-methyl-tridecanoyl-ACPmalonyl-[acyl-carrier-protein] C-acyltransferase (decarboxylating) (3OAS12M13)
   12-methyl-tridecanoyl-ACP + proton + Malonyl-[acyl-carrier protein] → 14-methyl-3-oxo-pentadecanoyl-ACP + acyl carrier protein + carbon dioxide  (cytoplasm)
   Genes: (Eggerthella_lenta_ATCC25559.CDS.1661 or Eggerthella_lenta_ATCC25559.CDS.1661_CDS) and (Eggerthella_lenta_ATCC25559.CDS.2264_CDS or Eggerthella_lenta_ATCC25559.CDS.2264)

12. 14-methyl-3-oxo-pentadecanoyl-ACPNADP+ oxidoreductase (3OAR14M15)
   14-methyl-3-oxo-pentadecanoyl-ACP + proton + Nicotinamide adenine dinucleotide phosphate - reduced ⇌ 14-methyl-3-hydroxy-pentadecanoyl-ACP + Nicotinamide adenine dinucleotide phosphate  (cytoplasm)
   Genes: Eggerthella_lenta_ATCC25559.CDS.1662_CDS or Eggerthella_lenta_ATCC25559.CDS.1662 or Eggerthella_lenta_ATCC25559.CDS.1974 or Eggerthella_lenta_ATCC25559.CDS.1974_CDS or Eggerthella_lenta_ATCC25559.CDS.2738 or Eggerthella_lenta_ATCC25559.CDS.2738_CDS

13. 2-methylpropionyl-ACPmalonyl-[acyl-carrier-protein] C-acyltransferase (decarboxylating) (3OAS2M3)
   2-methylpropionyl-ACP,isobutyryl-ACP + proton + Malonyl-[acyl-carrier protein] → 4-methyl-3-oxo-pentanoyl-ACP + acyl carrier protein + carbon dioxide  (cytoplasm)
   Genes: (Eggerthella_lenta_ATCC25559.CDS.1661 or Eggerthella_lenta_ATCC25559.CDS.1661_CDS) and (Eggerthella_lenta_ATCC25559.CDS.2264 or Eggerthella_lenta_ATCC25559.CDS.2264_CDS)

14. 4-methyl-3-oxo-pentanoyl-ACPNADP+ oxidoreductase (3OAR4M5)
   4-methyl-3-oxo-pentanoyl-ACP + proton + Nicotinamide adenine dinucleotide phosphate - reduced ⇌ 4-methyl-3-hydroxy-pentanoyl-ACP + Nicotinamide adenine dinucleotide phosphate  (cytoplasm)
   Genes: Eggerthella_lenta_ATCC25559.CDS.1974_CDS or Eggerthella_lenta_ATCC25559.CDS.2738 or Eggerthella_lenta_ATCC25559.CDS.2738_CDS or Eggerthella_lenta_ATCC25559.CDS.1662_CDS or Eggerthella_lenta_ATCC25559.CDS.1662 or Eggerthella_lenta_ATCC25559.CDS.1974

15. 3-methylbutanoyl-ACPmalonyl-[acyl-carrier-protein] C-acyltransferase (decarboxylating) (3OAS3M4)
   3-methylbutanoyl-ACP,isovaleryl-ACP + proton + Malonyl-[acyl-carrier protein] → 5-methyl-3-oxo-hexanoyl-ACP + acyl carrier protein + carbon dioxide  (cytoplasm)
   Genes: (Eggerthella_lenta_ATCC25559.CDS.1661 or Eggerthella_lenta_ATCC25559.CDS.1661_CDS) and (Eggerthella_lenta_ATCC25559.CDS.2264_CDS or Eggerthella_lenta_ATCC25559.CDS.2264)

16. 5-methyl-3-oxo-hexanoyl-ACPNADP+ oxidoreductase (3OAR5M6)
   5-methyl-3-oxo-hexanoyl-ACP + proton + Nicotinamide adenine dinucleotide phosphate - reduced ⇌ 5-methyl-3-hydroxy-hexanoyl-ACP + Nicotinamide adenine dinucleotide phosphate  (cytoplasm)
   Genes: Eggerthella_lenta_ATCC25559.CDS.1662_CDS or Eggerthella_lenta_ATCC25559.CDS.1974 or Eggerthella_lenta_ATCC25559.CDS.1662 or Eggerthella_lenta_ATCC25559.CDS.1974_CDS or Eggerthella_lenta_ATCC25559.CDS.2738 or Eggerthella_lenta_ATCC25559.CDS.2738_CDS

17. 5-methyl-3-hydroxy-hexanoyl-ACP hydro-lyase (3HAD5M6)
   5-methyl-3-hydroxy-hexanoyl-ACP → 5-methyl-trans-hex-2-enoyl-ACP + Water  (cytoplasm)

18. 5mthex2eACP[c][e]:nad[c]P+ oxidoreductase (A-specific) (EAR5M6)
   5-methyl-trans-hex-2-enoyl-ACP + proton + Nicotinamide adenine dinucleotide phosphate - reduced → 5-methyl-hexanoyl-ACP + Nicotinamide adenine dinucleotide phosphate  (cytoplasm)

19. 5-methyl-hexanoyl-ACPmalonyl-[acyl-carrier-protein] C-acyltransferase (decarboxylating) (3OAS5M6)
   5-methyl-hexanoyl-ACP + proton + Malonyl-[acyl-carrier protein] → 7-methyl-3-oxo-octanoyl-ACP + acyl carrier protein + carbon dioxide  (cytoplasm)
   Genes: (Eggerthella_lenta_ATCC25559.CDS.1661_CDS or Eggerthella_lenta_ATCC25559.CDS.1661) and (Eggerthella_lenta_ATCC25559.CDS.2264_CDS or Eggerthella_lenta_ATCC25559.CDS.2264)

20. 7-methyl-3-oxo-octanoyl-ACPNADP+ oxidoreductase (3OAR7M8)
   7-methyl-3-oxo-octanoyl-ACP + proton + Nicotinamide adenine dinucleotide phosphate - reduced ⇌ 7-methyl-3-hydroxy-octanoyl-ACP + Nicotinamide adenine dinucleotide phosphate  (cytoplasm)
   Genes: Eggerthella_lenta_ATCC25559.CDS.1974 or Eggerthella_lenta_ATCC25559.CDS.1662 or Eggerthella_lenta_ATCC25559.CDS.1662_CDS or Eggerthella_lenta_ATCC25559.CDS.2738_CDS or Eggerthella_lenta_ATCC25559.CDS.2738 or Eggerthella_lenta_ATCC25559.CDS.1974_CDS

21. 7-methyl-3-hydroxy-octanoyl-ACP hydro-lyase (3HAD7M8)
   7-methyl-3-hydroxy-octanoyl-ACP → 7-methyl-trans-oct-2-enoyl-ACP + Water  (cytoplasm)

22. 7-methyl-trans-oct-2-enoyl-ACPNAD+ oxidoreductase (A-specific) (EAR7M8x)
   7-methyl-trans-oct-2-enoyl-ACP + proton + Nicotinamide adenine dinucleotide - reduced → 7-methyl-octanoyl-ACP + Nicotinamide adenine dinucleotide  (cytoplasm)

23. 7-methyl-octanoyl-ACPmalonyl-[acyl-carrier-protein] C-acyltransferase (decarboxylating) (3OAS7M8)
   7-methyl-octanoyl-ACP + proton + Malonyl-[acyl-carrier protein] → 9-methyl-3-oxo-decanoyl-ACP + acyl carrier protein + carbon dioxide  (cytoplasm)
   Genes: (Eggerthella_lenta_ATCC25559.CDS.1661 or Eggerthella_lenta_ATCC25559.CDS.1661_CDS) and (Eggerthella_lenta_ATCC25559.CDS.2264_CDS or Eggerthella_lenta_ATCC25559.CDS.2264)

24. 9-methyl-3-oxo-decanoyl-ACPNADP+ oxidoreductase (3OAR9M10)
   9-methyl-3-oxo-decanoyl-ACP + proton + Nicotinamide adenine dinucleotide phosphate - reduced ⇌ 9-methyl-3-hydroxy-decanoyl-ACP + Nicotinamide adenine dinucleotide phosphate  (cytoplasm)
   Genes: Eggerthella_lenta_ATCC25559.CDS.1974 or Eggerthella_lenta_ATCC25559.CDS.1662 or Eggerthella_lenta_ATCC25559.CDS.1662_CDS or Eggerthella_lenta_ATCC25559.CDS.2738_CDS or Eggerthella_lenta_ATCC25559.CDS.2738 or Eggerthella_lenta_ATCC25559.CDS.1974_CDS

25. 9-methyl-3-hydroxy-decanoyl-ACP hydro-lyase (3HAD9M10)
   9-methyl-3-hydroxy-decanoyl-ACP → 9-methyl-trans-dec-2-enoyl-ACP + Water  (cytoplasm)

26. 9-methyl-trans-dec-2-enoyl-ACPNAD+ oxidoreductase (A-specific) (EAR9M10x)
   9-methyl-trans-dec-2-enoyl-ACP + proton + Nicotinamide adenine dinucleotide - reduced → 9-methyl-decanoyl-ACP + Nicotinamide adenine dinucleotide  (cytoplasm)

27. 9-methyl-decanoyl-ACPmalonyl-[acyl-carrier-protein] C-acyltransferase (decarboxylating) (3OAS9M10)
   9-methyl-decanoyl-ACP + proton + Malonyl-[acyl-carrier protein] → 11-methyl-3-oxo-dodecanoyl-ACP + acyl carrier protein + carbon dioxide  (cytoplasm)
   Genes: (Eggerthella_lenta_ATCC25559.CDS.2264_CDS or Eggerthella_lenta_ATCC25559.CDS.2264) and (Eggerthella_lenta_ATCC25559.CDS.1661 or Eggerthella_lenta_ATCC25559.CDS.1661_CDS)

28. 11-methyl-3-oxo-dodecanoyl-ACPNADP+ oxidoreductase (3OAR11M12)
   11-methyl-3-oxo-dodecanoyl-ACP + proton + Nicotinamide adenine dinucleotide phosphate - reduced ⇌ 11-methyl-3-hydroxy-dodecanoyl-ACP + Nicotinamide adenine dinucleotide phosphate  (cytoplasm)
   Genes: Eggerthella_lenta_ATCC25559.CDS.2738_CDS or Eggerthella_lenta_ATCC25559.CDS.1974_CDS or Eggerthella_lenta_ATCC25559.CDS.2738 or Eggerthella_lenta_ATCC25559.CDS.1974 or Eggerthella_lenta_ATCC25559.CDS.1662 or Eggerthella_lenta_ATCC25559.CDS.1662_CDS

29. 11-methyl-3-hydroxy-dodecanoyl-ACP hydro-lyase (3HAD11M12)
   11-methyl-3-hydroxy-dodecanoyl-ACP → 11-methyl-trans-dodec-2-enoyl-ACP + Water  (cytoplasm)

30. 11-methyl-trans-dodec-2-enoyl-ACPNAD+ oxidoreductase (A-specific) (EAR11M12x)
   11-methyl-trans-dodec-2-enoyl-ACP + proton + Nicotinamide adenine dinucleotide - reduced → 11-methyl-dodecanoyl-ACP + Nicotinamide adenine dinucleotide  (cytoplasm)

31. 11-methyl-dodecanoyl-ACPmalonyl-[acyl-carrier-protein] C-acyltransferase (decarboxylating) (3OAS11M12)
   11-methyl-dodecanoyl-ACP + proton + Malonyl-[acyl-carrier protein] → 13-methyl-3-oxo-tetra-decanoyl-ACP + acyl carrier protein + carbon dioxide  (cytoplasm)
   Genes: (Eggerthella_lenta_ATCC25559.CDS.1661 or Eggerthella_lenta_ATCC25559.CDS.1661_CDS) and (Eggerthella_lenta_ATCC25559.CDS.2264 or Eggerthella_lenta_ATCC25559.CDS.2264_CDS)

32. 13-methyl-3-oxo-tetra-decanoyl-ACPNADP+ oxidoreductase (3OAR13M14)
   13-methyl-3-oxo-tetra-decanoyl-ACP + proton + Nicotinamide adenine dinucleotide phosphate - reduced ⇌ 13-methyl-3-hydroxy-tetra-decanoyl-ACP + Nicotinamide adenine dinucleotide phosphate  (cytoplasm)
   Genes: Eggerthella_lenta_ATCC25559.CDS.1974 or Eggerthella_lenta_ATCC25559.CDS.1662 or Eggerthella_lenta_ATCC25559.CDS.1662_CDS or Eggerthella_lenta_ATCC25559.CDS.2738_CDS or Eggerthella_lenta_ATCC25559.CDS.2738 or Eggerthella_lenta_ATCC25559.CDS.1974_CDS

33. 13-methyl-3-hydroxy-tetra-decanoyl-ACP hydro-lyase (3HAD13M14)
   13-methyl-3-hydroxy-tetra-decanoyl-ACP → 13-methyl-trans-tetra-dec-2-enoyl-ACP + Water  (cytoplasm)

34. 13-methyl-trans-tetra-dec-2-enoyl-ACPNAD+ oxidoreductase (A-specific) (EAR13M14x)
   13-methyl-trans-tetra-dec-2-enoyl-ACP + proton + Nicotinamide adenine dinucleotide - reduced → 13-methyl-tetra-decanoyl-ACP + Nicotinamide adenine dinucleotide  (cytoplasm)

35. 13-methyl-tetra-decanoyl-ACPmalonyl-[acyl-carrier-protein] C-acyltransferase (decarboxylating) (3OAS13M14)
   13-methyl-tetra-decanoyl-ACP + proton + Malonyl-[acyl-carrier protein] → 15-methyl-3-oxo-hexa-decanoyl-ACP + acyl carrier protein + carbon dioxide  (cytoplasm)
   Genes: (Eggerthella_lenta_ATCC25559.CDS.2264 or Eggerthella_lenta_ATCC25559.CDS.2264_CDS) and (Eggerthella_lenta_ATCC25559.CDS.1661 or Eggerthella_lenta_ATCC25559.CDS.1661_CDS)

36. 15-methyl-3-oxo-hexa-decanoyl-ACPNADP+ oxidoreductase (3OAR15M16)
   15-methyl-3-oxo-hexa-decanoyl-ACP + proton + Nicotinamide adenine dinucleotide phosphate - reduced ⇌ 15-methyl-3-hydroxy-hexa-decanoyl-ACP + Nicotinamide adenine dinucleotide phosphate  (cytoplasm)
   Genes: Eggerthella_lenta_ATCC25559.CDS.1974_CDS or Eggerthella_lenta_ATCC25559.CDS.2738 or Eggerthella_lenta_ATCC25559.CDS.2738_CDS or Eggerthella_lenta_ATCC25559.CDS.1662_CDS or Eggerthella_lenta_ATCC25559.CDS.1974 or Eggerthella_lenta_ATCC25559.CDS.1662

37. 15-methyl-3-hydroxy-hexa-decanoyl-ACP hydro-lyase (3HAD15M16)
   15-methyl-3-hydroxy-hexa-decanoyl-ACP → 15-methyl-trans-hexa-dec-2-enoyl-ACP + Water  (cytoplasm)

38. 15-methyl-trans-hexa-dec-2-enoyl-ACPNAD+ oxidoreductase (A-specific) (EAR15M16x)
   15-methyl-trans-hexa-dec-2-enoyl-ACP + proton + Nicotinamide adenine dinucleotide - reduced → 15-methyl-hexa-decanoyl-ACP + Nicotinamide adenine dinucleotide  (cytoplasm)

39. 4-methyl-3-oxo-hexanoyl-ACPmalonyl-[acyl-carrier-protein] C-acyltransferase (decarboxylating) (3OAS4M3O6)
   2-methylbutanoyl-ACP,2-methylbutyryl-ACP + proton + Malonyl-[acyl-carrier protein] → 4-methyl-3-oxo-hexanoyl-ACP + acyl carrier protein + carbon dioxide  (cytoplasm)
   Genes: (Eggerthella_lenta_ATCC25559.CDS.1661_CDS or Eggerthella_lenta_ATCC25559.CDS.1661) and (Eggerthella_lenta_ATCC25559.CDS.2264 or Eggerthella_lenta_ATCC25559.CDS.2264_CDS)

40. 4-methyl-3-oxo-hexanoyl-ACPNADP+ oxidoreductase (3OAR4M6)
   4-methyl-3-oxo-hexanoyl-ACP + proton + Nicotinamide adenine dinucleotide phosphate - reduced ⇌ 4-methyl-3-hydroxy-hexanoyl-ACP + Nicotinamide adenine dinucleotide phosphate  (cytoplasm)
   Genes: Eggerthella_lenta_ATCC25559.CDS.2738_CDS or Eggerthella_lenta_ATCC25559.CDS.1974_CDS or Eggerthella_lenta_ATCC25559.CDS.2738 or Eggerthella_lenta_ATCC25559.CDS.1974 or Eggerthella_lenta_ATCC25559.CDS.1662 or Eggerthella_lenta_ATCC25559.CDS.1662_CDS

41. 4-methyl-3-hydroxy-hexanoyl-ACP hydro-lyase (3HAD4M6)
   4-methyl-3-hydroxy-hexanoyl-ACP → 4-methyl-trans-hex-2-enoyl-ACP + Water  (cytoplasm)

42. 4-methyl-trans-hex-2-enoyl-ACPNAD+ oxidoreductase (A-specific) (EAR4M6x)
   4-methyl-trans-hex-2-enoyl-ACP + proton + Nicotinamide adenine dinucleotide - reduced → 4-methyl-hexanoyl-ACP + Nicotinamide adenine dinucleotide  (cytoplasm)

43. 4-methyl-hexanoyl-ACPmalonyl-[acyl-carrier-protein] C-acyltransferase (decarboxylating) (3OAS4M6)
   4-methyl-hexanoyl-ACP + proton + Malonyl-[acyl-carrier protein] → 6-methyl-3-oxo-octanoyl-ACP + acyl carrier protein + carbon dioxide  (cytoplasm)
   Genes: (Eggerthella_lenta_ATCC25559.CDS.1661 or Eggerthella_lenta_ATCC25559.CDS.1661_CDS) and (Eggerthella_lenta_ATCC25559.CDS.2264_CDS or Eggerthella_lenta_ATCC25559.CDS.2264)

44. 6-methyl-3-oxo-octanoyl-ACPNADP+ oxidoreductase (3OAR6M8)
   6-methyl-3-oxo-octanoyl-ACP + proton + Nicotinamide adenine dinucleotide phosphate - reduced ⇌ 6-methyl-3-hydroxy-octanoyl-ACP + Nicotinamide adenine dinucleotide phosphate  (cytoplasm)
   Genes: Eggerthella_lenta_ATCC25559.CDS.1974 or Eggerthella_lenta_ATCC25559.CDS.1662 or Eggerthella_lenta_ATCC25559.CDS.1662_CDS or Eggerthella_lenta_ATCC25559.CDS.2738_CDS or Eggerthella_lenta_ATCC25559.CDS.2738 or Eggerthella_lenta_ATCC25559.CDS.1974_CDS

45. 6-methyl-3-hydroxy-octanoyl-ACP hydro-lyase (3HAD6M8)
   6-methyl-3-hydroxy-octanoyl-ACP → 6-methyl-trans-oct-2-enoyl-ACP + Water  (cytoplasm)

46. 6-methyl-trans-oct-2-enoyl-ACPNAD+ oxidoreductase (A-specific) (EAR6M8x)
   6-methyl-trans-oct-2-enoyl-ACP + proton + Nicotinamide adenine dinucleotide - reduced → 6-methyl-octanoyl-ACP + Nicotinamide adenine dinucleotide  (cytoplasm)

47. 6-methyl-octanoyl-ACPmalonyl-[acyl-carrier-protein] C-acyltransferase (decarboxylating) (3OAS6M8)
   6-methyl-octanoyl-ACP + proton + Malonyl-[acyl-carrier protein] → 8-methyl-3-oxo-decanoyl-ACP + acyl carrier protein + carbon dioxide  (cytoplasm)
   Genes: (Eggerthella_lenta_ATCC25559.CDS.1661 or Eggerthella_lenta_ATCC25559.CDS.1661_CDS) and (Eggerthella_lenta_ATCC25559.CDS.2264_CDS or Eggerthella_lenta_ATCC25559.CDS.2264)

48. 8-methyl-3-oxo-decanoyl-ACPNADP+ oxidoreductase (3OAR8M10)
   8-methyl-3-oxo-decanoyl-ACP + proton + Nicotinamide adenine dinucleotide phosphate - reduced ⇌ 8-methyl-3-hydroxy-decanoyl-ACP + Nicotinamide adenine dinucleotide phosphate  (cytoplasm)
   Genes: Eggerthella_lenta_ATCC25559.CDS.1662_CDS or Eggerthella_lenta_ATCC25559.CDS.1662 or Eggerthella_lenta_ATCC25559.CDS.1974 or Eggerthella_lenta_ATCC25559.CDS.1974_CDS or Eggerthella_lenta_ATCC25559.CDS.2738 or Eggerthella_lenta_ATCC25559.CDS.2738_CDS

49. 8-methyl-3-hydroxy-decanoyl-ACP hydro-lyase (3HAD8M10)
   8-methyl-3-hydroxy-decanoyl-ACP → 8-methyl-trans-dec-2-enoyl-ACP + Water  (cytoplasm)

50. 8-methyl-trans-dec-2-enoyl-ACPNAD+ oxidoreductase (A-specific) (EAR8M10x)
   8-methyl-trans-dec-2-enoyl-ACP + proton + Nicotinamide adenine dinucleotide - reduced → 8-methyl-decanoyl-ACP + Nicotinamide adenine dinucleotide  (cytoplasm)

51. 8-methyl-decanoyl-ACPmalonyl-[acyl-carrier-protein] C-acyltransferase (decarboxylating) (3OAS8M10)
   8-methyl-decanoyl-ACP + proton + Malonyl-[acyl-carrier protein] → 10-methyl-3-oxo-dodecanoyl-ACP + acyl carrier protein + carbon dioxide  (cytoplasm)
   Genes: (Eggerthella_lenta_ATCC25559.CDS.1661_CDS or Eggerthella_lenta_ATCC25559.CDS.1661) and (Eggerthella_lenta_ATCC25559.CDS.2264 or Eggerthella_lenta_ATCC25559.CDS.2264_CDS)

52. 10-methyl-3-oxo-dodecanoyl-ACPNADP+ oxidoreductase (3OAR10M12)
   10-methyl-3-oxo-dodecanoyl-ACP + proton + Nicotinamide adenine dinucleotide phosphate - reduced ⇌ 10-methyl-3-hydroxy-dodecanoyl-ACP + Nicotinamide adenine dinucleotide phosphate  (cytoplasm)
   Genes: Eggerthella_lenta_ATCC25559.CDS.1662 or Eggerthella_lenta_ATCC25559.CDS.1974 or Eggerthella_lenta_ATCC25559.CDS.1662_CDS or Eggerthella_lenta_ATCC25559.CDS.2738_CDS or Eggerthella_lenta_ATCC25559.CDS.1974_CDS or Eggerthella_lenta_ATCC25559.CDS.2738

53. 10-methyl-3-hydroxy-dodecanoyl-ACP hydro-lyase (3HAD10M12)
   10-methyl-3-hydroxy-dodecanoyl-ACP → 10-methyl-trans-dodec-2-enoyl-ACP + Water  (cytoplasm)

54. 10-methyl-trans-dodec-2-enoyl-ACPNAD+ oxidoreductase (A-specific) (EAR10M12x)
   10-methyl-trans-dodec-2-enoyl-ACP + proton + Nicotinamide adenine dinucleotide - reduced → 10-methyl-dodecanoyl-ACP + Nicotinamide adenine dinucleotide  (cytoplasm)

55. 10-methyl-dodecanoyl-ACPmalonyl-[acyl-carrier-protein] C-acyltransferase (decarboxylating) (3OAS10M12)
   10-methyl-dodecanoyl-ACP + proton + Malonyl-[acyl-carrier protein] → 12-methyl-3-oxo-tetra-decanoyl-ACP + acyl carrier protein + carbon dioxide  (cytoplasm)
   Genes: (Eggerthella_lenta_ATCC25559.CDS.1661_CDS or Eggerthella_lenta_ATCC25559.CDS.1661) and (Eggerthella_lenta_ATCC25559.CDS.2264 or Eggerthella_lenta_ATCC25559.CDS.2264_CDS)

56. 12-methyl-3-oxo-tetra-decanoyl-ACPNADP+ oxidoreductase (3OAR12M14)
   12-methyl-3-oxo-tetra-decanoyl-ACP + proton + Nicotinamide adenine dinucleotide phosphate - reduced ⇌ 12-methyl-3-hydroxy-tetra-decanoyl-ACP + Nicotinamide adenine dinucleotide phosphate  (cytoplasm)
   Genes: Eggerthella_lenta_ATCC25559.CDS.2738 or Eggerthella_lenta_ATCC25559.CDS.1974_CDS or Eggerthella_lenta_ATCC25559.CDS.2738_CDS or Eggerthella_lenta_ATCC25559.CDS.1662_CDS or Eggerthella_lenta_ATCC25559.CDS.1974 or Eggerthella_lenta_ATCC25559.CDS.1662

57. 12-methyl-3-hydroxy-tetra-decanoyl-ACP hydro-lyase (3HAD12M14)
   12-methyl-3-hydroxy-tetra-decanoyl-ACP → 12-methyl-trans-tetra-dec-2-enoyl-ACP + Water  (cytoplasm)

58. 12-methyl-trans-tetra-dec-2-enoyl-ACPNAD+ oxidoreductase (A-specific) (EAR12M14x)
   12-methyl-trans-tetra-dec-2-enoyl-ACP + proton + Nicotinamide adenine dinucleotide - reduced → 12-methyl-tetra-decanoyl-ACP + Nicotinamide adenine dinucleotide  (cytoplasm)

59. 12-methyl-tetra-decanoyl-ACPmalonyl-[acyl-carrier-protein] C-acyltransferase (decarboxylating) (3OAS12M14)
   12-methyl-tetra-decanoyl-ACP + proton + Malonyl-[acyl-carrier protein] → 14-methyl-3-oxo-hexa-decanoyl-ACP + acyl carrier protein + carbon dioxide  (cytoplasm)
   Genes: (Eggerthella_lenta_ATCC25559.CDS.1661_CDS or Eggerthella_lenta_ATCC25559.CDS.1661) and (Eggerthella_lenta_ATCC25559.CDS.2264 or Eggerthella_lenta_ATCC25559.CDS.2264_CDS)

60. 14-methyl-3-oxo-hexa-decanoyl-ACPNADP+ oxidoreductase (3OAR14M16)
   14-methyl-3-oxo-hexa-decanoyl-ACP + proton + Nicotinamide adenine dinucleotide phosphate - reduced ⇌ 14-methyl-3-hydroxy-hexa-decanoyl-ACP + Nicotinamide adenine dinucleotide phosphate  (cytoplasm)
   Genes: Eggerthella_lenta_ATCC25559.CDS.1662_CDS or Eggerthella_lenta_ATCC25559.CDS.1662 or Eggerthella_lenta_ATCC25559.CDS.1974 or Eggerthella_lenta_ATCC25559.CDS.1974_CDS or Eggerthella_lenta_ATCC25559.CDS.2738 or Eggerthella_lenta_ATCC25559.CDS.2738_CDS

61. 14-methyl-3-hydroxy-hexa-decanoyl-ACP hydro-lyase (3HAD14M16)
   14-methyl-3-hydroxy-hexa-decanoyl-ACP → 14-methyl-trans-hexa-dec-2-enoyl-ACP + Water  (cytoplasm)